One subsystem of AGORA2 Enterococcus faecalis B1532, a genome-scale metabolic model of Enterococcus faecalis B1532, version 2.01: 6 reactions and 6 genes.

- D-Glutamate <=> L-glutamate in the cytosol. glutamate racemase (EC 5.1.1.3), encoded by 1157344.3.1082.peg.
- 2-Oxoglutarate + L-alanine <=> L-glutamate + Pyruvate in the cytosol. L-Alanine Transaminase (EC 2.6.1.2), encoded by 1157344.3.1265.peg.
- ATP + L-glutamate + Ammonium => ADP + L-glutamine + H+ + phosphate in the cytosol. Glutamine Synthetase (EC 6.3.1.2), encoded by 1157344.3.2070_18.peg.
- 2 L-glutamate + NADP+ <=> 2-Oxoglutarate + L-glutamine + H+ + NADPH in the cytosol. L-Glutamate:NADP+ oxidoreductase (transaminating) (EC 1.4.1.13), encoded by unknown gene and (S97_RS16080 or S97_RS15980).
- 2-Oxoglutarate + L-glutamine + H+ + NADH => 2 L-glutamate + NAD+ in the cytosol. glutamate synthase (NADH2) (EC 1.4.1.13), encoded by 1157344.3.2359_2.peg.
- 1-Pyrroline-5-carboxylate + 2 H2O + NAD+ => L-glutamate + H+ + NADH in the cytosol. 1-pyrroline-5-carboxylate dehydrogenase (EC 1.5.1.12), no gene assigned.

Genes: 1157344.3.1265.peg, 1157344.3.2070_18.peg, S97_RS16080, S97_RS15980, 1157344.3.1082.peg, 1157344.3.2359_2.peg

Subsystem: Glutamate metabolism